AGORA2 Streptococcus agalactiae CCUG 44050: Nucleotide interconversion
Organism: Streptococcus agalactiae CCUG 44050
63 reactions and 51 genes.

- 2,3-cyclic UMP(1-) + Water => 3-UMP(2-) + proton in the cytosol. 2,3-Cyclic UMP 3-nucleotidohydrolase (EC 3.1.4.16), encoded by WP_000033919.1 or SAG0068_RS115635. MetaNetX MNXR34.
- 2,3-Cyclic CMP + Water => 3-cmp + proton in the cytosol. 2,3-Cyclic CMP 3-nucleotidohydrolase (EC 3.1.4.16), encoded by WP_000033919.1 or SAG0068_RS115635. MetaNetX MNXR35.
- 2,3-Cyclic AMP + Water => 3-AMP(2-) + proton in the cytosol. 2,3-Cyclic AMP 3-nucleotidohydrolase (EC 3.1.4.16), encoded by SAG0068_RS115635 or WP_000033919.1. MetaNetX MNXR36.
- 2,3-Cyclic GMP + Water => 3-GMP + proton in the cytosol. 2,3-Cyclic GMP 3-nucleotidohydrolase (EC 3.1.4.16), encoded by SAG0068_RS115635 or WP_000033919.1. MetaNetX MNXR37.
- AMP + ATP <=> 2 ADP in the cytosol. Adenylate Kinase (EC 2.7.4.3), encoded by SAG0068_RS115725 or WP_001050420.1. Rhea 12976; KEGG R00127; MetaNetX MNXR95450.
- ATP => 3,5-cyclic AMP(1-) + Diphosphate in the cytosol. Adenylate Cyclase (EC 4.6.1.1), encoded by (WP_000149081.1 or SAG0068_RS118865) or (WP_000149081.1 or SAG0068_RS118865). Rhea 15392; KEGG R00089; MetaNetX MNXR95444.
- ADPribose + Water => AMP + 2 proton + alpha-D-Ribose 5-phosphate in the cytosol. ADPribose Diphosphatase (EC 3.6.1.13), encoded by SAG0068_RS112645 or QOR44_RS07540 [WP_000344991.1]. MetaNetX MNXR95480.
- Water + adenosine 3,5-bismonophosphate(4-) => AMP + hydrogenphosphate in the cytosol. 3, 5-Bisphosphate Nucleotidase (EC 3.1.3.7, 3.1.3.97), no gene assigned. Rhea 10043; KEGG R00188; MetaNetX MNXR96321.
- ATP + Cytidine => ADP + CMP + proton in the cytosol. ATPcytidine 5-Phosphotransferase (EC 2.7.1.213, 2.7.1.48), encoded by SAG0068_RS114650 or udk [WP_001227823.1]. Rhea 24677; KEGG R00513; MetaNetX MNXR97041.
- Cytidine + GTP => CMP + GDP + proton in the cytosol. cytidine kinase (GTP) (EC 2.7.1.213, 2.7.1.48), encoded by SAG0068_RS114650 or udk [WP_001227823.1]. Rhea 28165; KEGG R00517; MetaNetX MNXR97042.
- ATP + CMP <=> ADP + CDP in the cytosol. Cytidylate Kinase (CMP) (EC 2.7.4.14, 2.7.4.25), encoded by WP_001084717.1 or SAG0068_RS120405. Rhea 11603; KEGG R00512; MetaNetX MNXR97047.
- ATP + CDP <=> ADP + CTP in the cytosol. Nucleoside-Diphosphate Kinase (ATP:CDP) (EC 2.7.4.6), encoded by SAG0068_RS120490 or WP_000438314.1. Rhea 25240; KEGG R00570; MetaNetX MNXR101936.
- CTP + Reduced thioredoxin => dCTP + Water + Oxidized thioredoxin in the cytosol. ribonucleoside-triphosphate reductase (CTP) (EC 1.17.4.2), encoded by SAG0068_RS121475. KEGG R02022; MetaNetX MNXR104076.
- ATP + dCDP <=> ADP + dCTP in the cytosol. Nucleoside-Diphosphate Kinase (ATP:dCDP) (EC 2.7.4.6), encoded by SAG0068_RS120490 or WP_000438314.1. Rhea 27681; KEGG R02326; MetaNetX MNXR101939.
- CDP + Reduced thioredoxin => dCDP + Water + Oxidized thioredoxin in the cytosol. Ribonucleoside-Diphosphate Reductase (CDP) (EC 1.17.4.1), encoded by (SAG0068_RS115640 or SAG0068_RS120000) and (SAG0068_RS119995 or SAG0068_RS114615) and (SAG0068_RS120005 or SAG0068_RS114610). KEGG R02024; MetaNetX MNXR104064.
- ATP + dCMP <=> ADP + dCDP in the cytosol. Cytidylate Kinase (dCMP) (EC 2.7.4.13, 2.7.4.14, 2.7.4.25), encoded by WP_001084717.1 or SAG0068_RS120405. Rhea 25097; KEGG R01665; MetaNetX MNXR97053.
- ATP + Deoxyuridine => ADP + dUMP + proton in the cytosol. Deoxyuridine Kinase (ATP:Deoxyuridine) (EC 2.7.1.145, 2.7.1.21), encoded by WP_000068112.1 or SAG0068_RS118950. Rhea 28209; KEGG R02099; MetaNetX MNXR97817.
- dUMP + 5,10-Methylenetetrahydrofolate => 7,8-Dihydrofolate + dTMP in the cytosol. Thymidylate Synthase (EC 2.1.1.45), encoded by SAG0068_RS115360 or WP_000158597.1. KEGG R02101; MetaNetX MNXR104889.
- ATP + dTMP => ADP + dTDP in the cytosol. DTMP Kinase (EC 2.7.4.12, 2.7.4.13, 2.7.4.9), encoded by SAG0068_RS112490 or WP_000715594.1. Rhea 13520; KEGG R02094; MetaNetX MNXR97804.
- ATP + dTDP <=> ADP + dTTP in the cytosol. Nucleoside-Diphosphate Kinase (ATP:dTDP) (EC 2.7.4.6), encoded by SAG0068_RS120490 or WP_000438314.1. Rhea 27685; KEGG R02093; MetaNetX MNXR101937.
- ATP + dUMP <=> ADP + dUDP in the cytosol. ATP:dUMP Phosphotransferase (EC 3.2.1.18), encoded by (gmk [WP_000003861.1] or SAG0068_RS113265) or WP_000715594.1. MetaNetX MNXR70065.
- ATP + dUDP <=> ADP + dUTP in the cytosol. Nucleoside-Diphosphate Kinase (ATP:dUDP) (EC 2.7.4.6), encoded by SAG0068_RS120490 or WP_000438314.1. Rhea 28585; KEGG R02331; MetaNetX MNXR101938.
- Deoxyuridine + hydrogenphosphate <=> 2-Deoxy-D-ribose 1-phosphate + uracil in the cytosol. Deoxyuridine Phosphorylase (EC 2.4.2.1, 2.4.2.2, 2.4.2.3, 2.4.2.4), encoded by (SAG0068_RS118435 or SAG0068_RS118425) or (deoD [WP_000022113.1] or WP_000173387.1 or WP_001866071.1). Rhea 22827; KEGG R02484; MetaNetX MNXR97818.
- ATP + GDP <=> ADP + GTP in the cytosol. Nucleoside-Diphosphate Kinase (ATP:GDP) (EC 2.7.4.6), encoded by SAG0068_RS120490 or WP_000438314.1. Rhea 27689; KEGG R00330; MetaNetX MNXR96119.
- ATP + dIDP <=> ADP + dITP(4-) in the cytosol. Nucleoside-Diphosphate Kinase (ATP:DIDP) (EC 2.7.4.6), encoded by WP_000438314.1. Rhea 30942; KEGG R03530; MetaNetX MNXR101934.
- ATP + UDP <=> ADP + UTP in the cytosol. Nucleoside-Diphosphate Kinase (ATP:UDP) (EC 2.7.4.6), encoded by SAG0068_RS120490 or WP_000438314.1. Rhea 25101; KEGG R00156; MetaNetX MNXR101935.
- ATP + Ammonium + UTP => ADP + CTP + 2 proton + hydrogenphosphate in the cytosol. CTP Synthase (NH3) (EC 6.3.4.2), encoded by SAG0068_RS119245 or (SAG0068_RS119695 or WP_000514047.1). Rhea 16600; KEGG R00571; MetaNetX MNXR96944.
- Cytidine + UTP => CMP + proton + UDP in the cytosol. UTPcytidine 5-phosphotransferase (EC 2.7.1.48), encoded by SAG0068_RS114650 or udk [WP_001227823.1]. MetaNetX MNXR73672.
- Reduced thioredoxin + UTP => dUTP + Water + Oxidized thioredoxin in the cytosol. ribonucleoside-triphosphate reductase (UTP) (EC 1.17.4.2), encoded by SAG0068_RS121475. KEGG R02023; MetaNetX MNXR104079.
- ATP + Nucleoside phosphate <=> ADP + Nucleoside diphosphate in the cytosol. ATP:nucleoside-phosphate phosphotransferase, encoded by gmk [WP_000003861.1] or SAG0068_RS113265.
- AMP + Water => Adenosine + hydrogenphosphate in the cytosol. 5-Nucleotidase (AMP) (EC 3.1.3.5), encoded by SAG0068_RS115450. Rhea 29378; KEGG R00183; MetaNetX MNXR102037.
- Adenosine + ATP => ADP + AMP + proton in the cytosol. Adenosine Kinase (EC 2.7.1.20, 2.7.1.74), encoded by SAG0068_RS119285 or WP_000930245.1. Rhea 20827; KEGG R00185; MetaNetX MNXR95456.
- Adenosine + hydrogenphosphate <=> Adenine + alpha-D-Ribose 1-phosphate in the cytosol. Purine-Nucleoside Phosphorylase (Adenosine) (EC 2.4.2.1), encoded by (SAG0068_RS118425 or SAG0068_RS118435) or (WP_001866071.1 or deoD [WP_000022113.1] or WP_000173387.1). Rhea 27645; KEGG R01561; MetaNetX MNXR103343.
- hydrogenphosphate + xanthosine <=> alpha-D-Ribose 1-phosphate + Xanthine in the cytosol. Purine-Nucleoside Phosphorylase (Xanthosine) (EC 2.4.2.-, 2.4.2.1), encoded by (SAG0068_RS118425 or SAG0068_RS118435) or (WP_001866071.1 or WP_000173387.1 or deoD [WP_000022113.1]). Rhea 27641; KEGG R02297; MetaNetX MNXR103349.
- ADP + Reduced thioredoxin => dADP + Water + Oxidized thioredoxin in the cytosol. Ribonucleoside-Diphosphate Reductase (ADP) (EC 1.17.4.1), encoded by (SAG0068_RS120005 or SAG0068_RS114610) and (SAG0068_RS120000 or SAG0068_RS115640) and (SAG0068_RS119995 or SAG0068_RS114615). KEGG R02017; MetaNetX MNXR104060.
- dATP + GMP <=> dADP + GDP in the cytosol. guanylate kinase (GMPdATP) (EC 2.7.4.8), encoded by SAG0068_RS113265 or gmk [WP_000003861.1]. MetaNetX MNXR69139.
- ATP + dADP <=> ADP + dATP in the cytosol. Nucleoside-Diphosphate Kinase (ATP:dADP) (EC 2.7.4.6), encoded by SAG0068_RS120490 or WP_000438314.1. Rhea 27677; KEGG R01137; MetaNetX MNXR101940.
- ATP + dAMP(2-) <=> ADP + dADP in the cytosol. ATP:AMP Phosphotransferase Ec:2.7.4.11, encoded by WP_001050420.1 or SAG0068_RS115725. MetaNetX MNXR68634.
- GDP + Reduced thioredoxin => dGDP + Water + Oxidized thioredoxin in the cytosol. Ribonucleoside-Diphosphate Reductase (GDP) (EC 1.17.4.1), encoded by (SAG0068_RS119995 or SAG0068_RS114615) and (SAG0068_RS120000 or SAG0068_RS115640) and (SAG0068_RS114610 or SAG0068_RS120005). KEGG R02019; MetaNetX MNXR104062.
- ATP + dGMP <=> ADP + dGDP in the cytosol. Deoxyguanylate Kinase (dGMP:ATP) (EC 2.7.4.12, 2.7.4.13, 2.7.4.8), encoded by (gmk [WP_000003861.1] or SAG0068_RS113265) or (gmk [WP_000003861.1] or SAG0068_RS113265). Rhea 12700; KEGG R02090; MetaNetX MNXR97320.
- ATP + dGDP <=> ADP + dGTP in the cytosol. Nucleoside-Diphosphate Kinase (ATP:dGDP) (EC 2.7.4.6), encoded by SAG0068_RS120490 or WP_000438314.1. Rhea 27693; KEGG R01857; MetaNetX MNXR96118.
- dGTP + Water => Deoxyguanosine + triphosphate(5-) in the cytosol. Nucleoside triphosphate tripolyhydrolase (EC 3.1.5.1), encoded by SAG0068_RS117835. MetaNetX MNXR69563.
- ATP + Deoxyguanosine => ADP + dGMP + proton in the cytosol. ATP:Deoxyguanosine 5-Phosphotransferase (EC 2.7.1.113), encoded by ((SAG0068_RS117130 or WP_000909527.1) and SAG0068_RS117130) or SAG0068_RS117130. MetaNetX MNXR1527.
- dGMP + Water => Deoxyguanosine + hydrogenphosphate in the cytosol. 5-Nucleotidase (dGMP) (EC 3.1.3.5, 3.1.3.89), encoded by SAG0068_RS115450. Rhea 29382; KEGG R01968; MetaNetX MNXR102038.
- AMP + triphosphate(5-) <=> ADP + Diphosphate in the cytosol. adenylate kinase (Inorganic triphosphate) (EC 2.7.4.3), encoded by WP_001050420.1 or SAG0068_RS115725. MetaNetX MNXR480.
- Reduced thioredoxin + UDP => dUDP + Water + Oxidized thioredoxin in the cytosol. Ribonucleoside-Diphosphate Reductase (UDP) (EC 1.17.4.1), encoded by (SAG0068_RS119995 or SAG0068_RS114615) and (SAG0068_RS120000 or SAG0068_RS115640) and (SAG0068_RS114610 or SAG0068_RS120005). KEGG R02018; MetaNetX MNXR104066.
- ATP + Reduced thioredoxin => dATP + Water + Oxidized thioredoxin in the cytosol. ribonucleoside-triphosphate reductase (ATP) (EC 1.17.4.2), encoded by SAG0068_RS121475. KEGG R02014; MetaNetX MNXR104070.
- GTP + Reduced thioredoxin => dGTP + Water + Oxidized thioredoxin in the cytosol. ribonucleoside-triphosphate reductase (GTP) (EC 1.17.4.2), encoded by SAG0068_RS121475. KEGG R02020; MetaNetX MNXR104073.
- ATP + proton + sulfate => 5-adenylyl sulfate(2-) + Diphosphate in the cytosol. Sulfate Adenylyltransferase (EC 2.7.7.4), encoded by neuA [WP_000802354.1]. KEGG R00529; MetaNetX MNXR104240.
- ATP + Thymidine => ADP + dTMP + proton in the cytosol. Thymidine Kinase (ATP:Thymidine) (EC 2.7.1.145, 2.7.1.21), encoded by WP_000068112.1 or SAG0068_RS118950. KEGG R01567; MetaNetX MNXR104885.
- ATP + UMP <=> ADP + UDP in the cytosol. UMP Kinase (EC 2.7.4.14, 2.7.4.22, 2.7.4.4), encoded by (SAG0068_RS115725 or WP_001050420.1) or (gmk [WP_000003861.1] or SAG0068_RS113265). KEGG R00158; MetaNetX MNXR105118.
- L-aspartate + GTP + IMP => N6-(1,2-Dicarboxyethyl)-AMP + GDP + 2 proton + hydrogenphosphate in the cytosol. Adenylosuccinate Synthase (EC 6.3.4.4), encoded by WP_000205039.1 or SAG0068_RS117175. Rhea 15756; KEGG R01135; MetaNetX MNXR95495.
- Cytidine + ITP(3-) => CMP + proton + IDP(3-) in the cytosol. ITPcytidine 5-phosphotransferase (EC 2.7.4.14), encoded by SAG0068_RS120405 or WP_001084717.1. MetaNetX MNXR73711.
- ATP + IDP(3-) <=> ADP + ITP(3-) in the cytosol. Nucleoside-Diphosphate Kinase (ATP:IDP) (EC 2.7.4.6), encoded by SAG0068_RS120490 or WP_000438314.1. Rhea 30350; KEGG R00722; MetaNetX MNXR101941.
- 2-deoxyadenosine + Water + proton => Deoxyinosine + Ammonium in the cytosol. Deoxyadenosine Deaminase (EC 3.5.4.4), encoded by WP_000189639.1 or SAG0068_RS117710. Rhea 28193; KEGG R02556; MetaNetX MNXR97076.
- ATP + 2-deoxyadenosine => ADP + dAMP(2-) + proton in the cytosol. Deoxyadenosine Kinase (EC 2.7.1.145, 2.7.1.74, 2.7.1.76), encoded by SAG0068_RS117130 and (SAG0068_RS117130 or WP_000909527.1). Rhea 23455; KEGG R02089; MetaNetX MNXR97079.
- dAMP(2-) + Water => 2-deoxyadenosine + hydrogenphosphate in the cytosol. 5-Nucleotidase (dAMP) (EC 3.1.3.5, 3.1.3.89), encoded by SAG0068_RS115450. Rhea 29374; KEGG R02088; MetaNetX MNXR102036.
- ATP + GMP <=> ADP + GDP in the cytosol. Guanylate Kinase (GMP:ATP) (EC 2.7.4.8), encoded by (SAG0068_RS113265 or gmk [WP_000003861.1]) or (SAG0068_RS113265 or gmk [WP_000003861.1]). Rhea 20783; KEGG R00332; MetaNetX MNXR100144.
- GMP + 2 proton + Nicotinamide adenine dinucleotide phosphate - reduced => IMP + Nicotinamide adenine dinucleotide phosphate + Ammonium in the cytosol. GMP Reductase (EC 1.7.1.7), encoded by SAG0068_RS118910. Rhea 17188; KEGG R01134; MetaNetX MNXR100382.
- Water + IMP + Nicotinamide adenine dinucleotide => proton + Nicotinamide adenine dinucleotide - reduced + Xanthosine 5-phosphate in the cytosol. IMP Dehydrogenase (EC 1.1.1.205), encoded by SAG0068_RS118345 or guaB [WP_000073440.1]. Rhea 11711; KEGG R01130; MetaNetX MNXR100830.
- ATP + L-glutamine + Water + Xanthosine 5-phosphate => AMP + L-glutamate + GMP + 2 proton + Diphosphate in the cytosol. GMP Synthase (EC 6.3.5.2), no gene assigned. Rhea 11683; KEGG R01231; MetaNetX MNXR100384.
- GMP + Water => Guanosine + hydrogenphosphate in the cytosol. 5-Nucleotidase (GMP) (EC 3.1.3.5), encoded by SAG0068_RS115450. Rhea 27717; KEGG R01227; MetaNetX MNXR100381.
- Water + Xanthosine 5-phosphate => hydrogenphosphate + xanthosine in the cytosol. 5-Nucleotidase (XMP) (EC 3.1.3.5), encoded by SAG0068_RS115450. Rhea 28533; KEGG R02719; MetaNetX MNXR102029.